Cardiolipin Biosynthesis CL(12:0/a-21:0/i-22:0/25:0) (SMP0192617)

Organism: Homo sapiens
Category: Metabolite Pathway / Metabolic

Summary:
Cardiolipin (CL) is an important component of the inner mitochondrial membrane where it constitutes about 20% of the total lipid composition. It is essential for the optimal function of numerous enzymes that are involved in mitochondrial energy metabolism (Wikipedia). Cardiolipin biosynthesis occurs mainly in the mitochondria, but there also exists an alternative synthesis route for CDP-diacylglycerol that takes place in the endoplasmic reticulum. This second route may supplement this pathway. All membrane-localized enzymes are coloured dark green in the image. First, dihydroxyacetone phosphate (or glycerone phosphate) from glycolysis is used by the cytosolic enzyme glycerol-3-phosphate dehydrogenase [NAD(+)] to synthesize sn-glycerol 3-phosphate. Second, the mitochondrial outer membrane enzyme glycerol-3-phosphate acyltransferase esterifies an acyl-group to the sn-1 position of sn-glycerol 3-phosphate to form 1-acyl-sn-glycerol 3-phosphate (lysophosphatidic acid or LPA). Third, the enzyme 1-acyl-sn-glycerol-3-phosphate acyltransferase converts LPA into phosphatidic acid (PA or 1,2-diacyl-sn-glycerol 3-phosphate) by esterifying an acyl-group to the sn-2 position of the glycerol backbone. PA is then transferred to the inner mitochondrial membrane to continue cardiolipin synthesis. Fourth, magnesium-dependent phosphatidate cytidylyltransferase catalyzes the conversion of PA into CDP-diacylglycerol. Fifth, CDP-diacylglycerol--glycerol-3-phosphate 3-phosphatidyltransferase synthesizes phosphatidylglycerophosphate (PGP). Sixth, phosphatidylglycerophosphatase and protein-tyrosine phosphatase dephosphorylates PGP to form phosphatidylglycerol (PG). Last, cardiolipin synthase catalyzes the synthesis of cardiolipin by transferring a phosphatidyl group from a second CDP-diacylglycerol to PG. It requires a divalent metal cation cofactor.

References:
PMID 16678169, PMID 21173190, PMID 22409430, PMID 18238778, PMID 16460752, PMID 24549054, PMID 7772607, PMID 14702039, PMID 17974005